# Nitrogen cycle - Sphingobacteriaceae bacterium GW460-11-11-14-LB5
KEGG pathway sbx01310
Organism: Sphingobacteriaceae bacterium GW460-11-11-14-LB5 (Prokaryotes > Bacteria > Bacteroidota > unclassified Sphingobacteriaceae)
Projected from a reference pathway through KEGG orthologs, so not all of it need apply to this organism.
Class: Pathway map

Assimilatory nitrate reduction, nitrate => ammonia (module M00531, partly present)
(1) Nitrate => Nitrite. Nitrite + H2O + 2 Oxidized ferredoxin <=> Nitrate + 2 Reduced ferredoxin (R00791, EC 1.7.7.2). Catalysed by ferredoxin-nitrate reductase: CA265_10020.
(2) Nitrite => Ammonia. Ammonia + 3 NAD+ + 2 H2O <=> Nitrite + 3 NADH + 3 H+ (R00787, EC 1.7.1.15). Catalysed by nitrite reductase (NADH) large subunit: CA265_10000; nitrite reductase (NADH) small subunit: CA265_10005.
